L-valine degradation II in an organism or community that the file does not name
Subsystem of GCA_001025215.1 (dienerlab/2026_strain_course), a genome-scale metabolic model of an organism or community that the file does not name. It holds 24 reactions and 5 genes.

- NAD + Ethanol <-> H+ + NADH + Acetaldehyde in the cytosol. Ethanol:NAD+ oxidoreductase (EC 1.1.1.1), encoded by AP012330_1_324 or AP012330_1_418.
- NAD + Glycerol <-> H+ + NADH + D-Glyceraldehyde in the cytosol. Glycerol:NAD+ oxidoreductase (EC 1.1.1.1), encoded by AP012330_1_1540 or AP012330_1_226 or AP012330_1_324 or AP012330_1_418.
- 2-Oxoglutarate + L-Leucine <-> L-Glutamate + 4MOP in the cytosol. L-Leucine:2-oxoglutarate aminotransferase (EC 2.6.1.42), encoded by AP012330_1_836.
- 2-Oxoglutarate + L-Valine <-> L-Glutamate + 3-Methyl-2-oxobutanoate in the cytosol. L-Valine:2-oxoglutarate aminotransferase (EC 2.6.1.42), encoded by AP012330_1_836.
- 2-Oxoglutarate + L-Isoleucine <-> L-Glutamate + 3MOP in the cytosol. L-Isoleucine:2-oxoglutarate aminotransferase (EC 2.6.1.42), encoded by AP012330_1_836.
- H+ + 3MOP -> CO2 + 2-Methylbutanal in the cytosol. (3S)-3-Methyl-2-oxopentanoate carboxy-lyase (EC 4.1.1.72), no gene assigned.
- NAD + Retinol <-> H+ + NADH + Retinal in the cytosol. Retinol:NAD+ oxidoreductase (EC 1.1.1.1), encoded by AP012330_1_324 or AP012330_1_418.
- NADH + Mevaldate -> NAD + Mevalonic acid in the cytosol. (R)-Mevalonate:NAD+ oxidoreductase (EC 1.1.1.1), encoded by AP012330_1_324 or AP012330_1_418.
- H+ + NADH + Propanal <-> NAD + Optal in the cytosol. Propane-1,3-diol:NAD+ 1-oxidoreductase (EC 1.1.1.1), encoded by AP012330_1_324 or AP012330_1_418.
- NAD + 2-phenylethanol <-> H+ + NADH + alpha-Tolualdehyde in the cytosol. Phenylethylalcohol:NAD+ oxidoreductase (EC 1.1.1.1), encoded by AP012330_1_324 or AP012330_1_418.
- NAD + Tyrosol <-> H+ + NADH + 4-Hydroxyphenylacetaldehyde in the cytosol. 4-Hydroxyphenylethanol:NAD+ oxidoreductase (EC 1.1.1.1), encoded by AP012330_1_324 or AP012330_1_418.
- NAD + 5beta-Cholestane-3alpha,7alpha,26-triol <-> H+ + NADH + 3alpha,7alpha-Dihydroxy-5beta-cholestan-26-al in the cytosol. rxn03282 (EC 1.1.1.1), encoded by AP012330_1_324 or AP012330_1_418.
- NAD + 3,4-Dihydroxyphenylethyleneglycol <-> H+ + NADH + 3,4-Dihydroxymandelaldehyde in the cytosol. 3,4-Dihydroxyphenylethyleneglycol:NAD+ oxidoreductase (EC 1.1.1.1), encoded by AP012330_1_324 or AP012330_1_418.
- NAD + Isoamyl alcohol <-> H+ + NADH + 3-Methylbutanal in the cytosol. 3-Methylbutanol:NAD(P) oxidoreductase (EC 1.1.1.1), encoded by AP012330_1_324 or AP012330_1_418.
- NAD + 1-Naphthalenemethanol <-> H+ + NADH + 1-Naphthaldehyde in the cytosol. 1-hydroxymethylnaphthalene:NAD+ oxidoreductase (EC 1.1.1.1), encoded by AP012330_1_324 or AP012330_1_418.
- NAD + (2-Naphthyl)methanol <-> H+ + NADH + 2-Naphthaldehyde in the cytosol. (2-naphthyl)methanol:NAD+ oxidoreductase (EC 1.1.1.1), encoded by AP012330_1_324 or AP012330_1_418.
- H+ + NADH + Chloral hydrate -> H2O + NAD + Trichloroethanol in the cytosol. Trichloroethanol:NAD+ oxidoreductase (EC 1.1.1.1), encoded by AP012330_1_324 or AP012330_1_418.
- H+ + NADH + Aldophosphamide <-> NAD + Alcophosphamide in the cytosol. alcophosphamide:NAD+ oxidoreductase (EC 1.1.1.1), encoded by AP012330_1_324 or AP012330_1_418.
- NAD + 2-Phenyl-1,3-propanediol monocarbamate <-> H+ + NADH + 3-Carbamoyl-2-phenylpropionaldehyde in the cytosol. 2-phenyl-1,3-propanediol monocarbamate:NAD+ oxidoreductase (EC 1.1.1.1), encoded by AP012330_1_324 or AP012330_1_418.
- NAD + 4-Hydroxy-5-phenyltetrahydro-1,3-oxazin-2-one <-> H+ + NADH + 5-Phenyl-1,3-oxazinane-2,4-dione in the cytosol. 4-hydroxy-5-phenyltetrahydro-1,3-oxazin-2-one:NAD+ oxidoreductase (EC 1.1.1.1), encoded by AP012330_1_324 or AP012330_1_418.
- CO2 + 2-methylpropanal -> H+ + 3-Methyl-2-oxobutanoate in the cytosol. 3-Methyl-2-oxobutanoate decarboxylase (EC 4.1.1.72), no gene assigned.
- H+ + NADH + 2-methylpropanal -> NAD + Isobutyl alcohol in the cytosol. aldehyde dehydrogenase (isobutyl alcohol, NAD) (EC 1.1.1.1), encoded by AP012330_1_324 or AP012330_1_418.
- NAD + trans-3-Chloro-2-propene-1-ol <-> H+ + NADH + 3-Chloroallyl aldehyde in the cytosol. trans-3-Chloro-2-propene-1-ol:NAD+ oxidoreductase (EC 1.1.1.1), encoded by AP012330_1_324 or AP012330_1_418.
- NAD + cis-3-Chloro-2-propene-1-ol <-> H+ + NADH + cis-3-Chloroallyl aldehyde in the cytosol. cis-3-Chloro-2-propene-1-ol:NAD+ oxidoreductase (EC 1.1.1.1), encoded by AP012330_1_324 or AP012330_1_418.